Cardiolipin Biosynthesis CL(22:6(4Z,7Z,10Z,13Z,16Z,19Z)/14:0/18:0/16:1(9Z)) (SMP0308704)

Organism: Mus musculus
Category: Metabolite Pathway / Metabolic

Reactions among these elements:
1. Dihydroxyacetone phosphate + NADH => Glycerol 3-phosphate + NAD; enzyme: Glycerol-3-phosphate dehydrogenase [NAD(+)], cytoplasmic (Gpd1)
2. Docosahexaenoyl-CoA + Glycerol 3-phosphate => Coenzyme A + LysoPA(22:6(4Z,7Z,10Z,13Z,16Z,19Z)/0:0); enzyme: Glycerol-3-phosphate acyltransferase (Gpam)

Proteins:
Glycerol-3-phosphate dehydrogenase [NAD(+)], cytoplasmic (Gpd1, P13707); Glycerol-3-phosphate dehydrogenase [NAD(+)], cytoplasmic (Gpd1, Q5DTS5); 1-Acyl-sn-glycerol-3-phosphate acyltransferase epsilon (Agpat5, Q9D1E8); 1-acyl-sn-glycerol-3-phosphate acyltransferase epsilon (Agpat5, Q8CGN6); Phosphatidate cytidylyltransferase 2 (Cds2, Q99L43); Phosphatidate cytidylyltransferase 2 (Cds2, Q6NSU1); CDP-diacylglycerol--glycerol-3-phosphate 3-phosphatidyltransferase, mitochondrial (Pgs1, Q8BHF7); CDP-diacylglycerol--glycerol-3-phosphate 3-phosphatidyltransferase, mitochondrial (Pgs1, Q8R4R7); Phosphatidylglycerophosphatase and protein-tyrosine phosphatase 1 (Ptpmt1, Q66GT5); Phosphatidylglycerophosphatase and protein-tyrosine phosphatase 1 (Ptpmt1, Q9D622); Glycerol-3-phosphate acyltransferase; Cardiolipin synthase

Genes in the diagram:
Gpam, Crls1

Metabolites:
CDP-DG(18:0/16:1(9Z)); Coenzyme A; Cytidine monophosphate; Cytidine triphosphate; Dihydroxyacetone phosphate; Docosahexaenoyl-CoA; Glycerol 3-phosphate; Hydrogen Ion; LysoPA(22:6(4Z,7Z,10Z,13Z,16Z,19Z)/0:0); NAD; NADH; PA(22:6(4Z,7Z,10Z,13Z,16Z,19Z)/14:0); PG(16:0/16:0); Phosphate; Pyrophosphate; Tetradecanoyl-CoA ; Water

Summary:
Cardiolipin (CL) is an important component of the inner mitochondrial membrane where it constitutes about 20% of the total lipid composition. It is essential for the optimal function of numerous enzymes that are involved in mitochondrial energy metabolism (Wikipedia). Cardiolipin biosynthesis occurs mainly in the mitochondria, but there also exists an alternative synthesis route for CDP-diacylglycerol that takes place in the endoplasmic reticulum. This second route may supplement this pathway. All membrane-localized enzymes are coloured dark green in the image. First, dihydroxyacetone phosphate (or glycerone phosphate) from glycolysis is used by the cytosolic enzyme glycerol-3-phosphate dehydrogenase [NAD(+)] to synthesize sn-glycerol 3-phosphate. Second, the mitochondrial outer membrane enzyme glycerol-3-phosphate acyltransferase esterifies an acyl-group to the sn-1 position of sn-glycerol 3-phosphate to form 1-acyl-sn-glycerol 3-phosphate (lysophosphatidic acid or LPA). Third, the enzyme 1-acyl-sn-glycerol-3-phosphate acyltransferase converts LPA into phosphatidic acid (PA or 1,2-diacyl-sn-glycerol 3-phosphate) by esterifying an acyl-group to the sn-2 position of the glycerol backbone. PA is then transferred to the inner mitochondrial membrane to continue cardiolipin synthesis. Fourth, magnesium-dependent phosphatidate cytidylyltransferase catalyzes the conversion of PA into CDP-diacylglycerol. Fifth, CDP-diacylglycerol--glycerol-3-phosphate 3-phosphatidyltransferase synthesizes phosphatidylglycerophosphate (PGP). Sixth, phosphatidylglycerophosphatase and protein-tyrosine phosphatase dephosphorylates PGP to form phosphatidylglycerol (PG). Last, cardiolipin synthase catalyzes the synthesis of cardiolipin by transferring a phosphatidyl group from a second CDP-diacylglycerol to PG. It requires a divalent metal cation cofactor.

References:
PMID 3027100, PMID 3755721, PMID 3015943, PMID 1721057, PMID 16682971, PMID 16141072